One subsystem of model_r1 (LabFisUFV/lista-GEM), a genome-scale metabolic model of an organism or community that the file does not name: 5 reactions and 4 genes.

- 4-hydroxybenzoate + hexaprenyl diphosphate => 3-hexaprenyl-4-hydroxybenzoic acid + diphosphate in the mitochondrion. hydroxybenzoate octaprenyltransferase (EC 2.5.1.39), encoded by ODQ72446.1. Included by getModelFromHomology
- 2-oxoadipic acid + L-glutamate <=> 2-oxoglutarate + L-2-aminoadipate in the cytoplasm. 2-aminoadipate transaminase (EC 2.6.1.39, 2.6.1.57, 2.6.1.7), encoded by ODQ72953.1. Included by getModelFromHomology
- 2-oxoglutarate + L-phenylalanine <=> keto-phenylpyruvate + L-glutamate in the cytoplasm. phenylalanine transaminase (EC 2.6.1.39, 2.6.1.57), encoded by ODQ70471.1 or ODQ70511.1. Included by getModelFromHomology
- 3-(4-hydroxyphenyl)pyruvate + L-glutamate <=> 2-oxoglutarate + L-tyrosine in the cytoplasm. tyrosine transaminase (EC 2.6.1.39, 2.6.1.57), encoded by ODQ70471.1 or ODQ70511.1. Included by getModelFromHomology
- 2-oxoglutarate + L-tryptophan => indole-3-pyruvate + L-glutamate in the cytoplasm. tryptophan transaminase (EC 2.6.1.39, 2.6.1.57), encoded by ODQ70471.1 or ODQ70511.1. Included by getModelFromHomology

Genes: ODQ72953.1, ODQ72446.1, ODQ70471.1, ODQ70511.1

Subsystem: Ubiquinone and other terpenoid-quinone biosynthesis